AGORA2 Escherichia coli TW00353: Tyrosine metabolism
Organism: Escherichia coli TW00353
16 reactions and 16 genes.

- 3-Hydroxyphenylacetate + H+ + NADH + O2 => (3,4-dihydroxyphenyl)acetate + H2O + NAD+ in the cytosol. 3-Hydroxyphenylacetate,NADH:oxygen oxidoreductase (3-hydroxylating) (EC 1.14.13.3), encoded by BD92_RS00845.
- (3,4-dihydroxyphenyl)acetate + O2 => 5-Carboxymethyl-2-hydroxymuconate semialdehyde + H+ in the cytosol. 3,4-dihydroxyphenylacetate 2,3-dioxygenase (EC 1.13.11.15), encoded by BD92_RS00815.
- 5-Carboxymethyl-2-hydroxymuconate semialdehyde + H2O + NAD+ => 5-Carboxymethyl-2-hydroxymuconate + 2 H+ + NADH in the cytosol. 4 carboxy 2 hydroxymuconate 6 semialdehyde dehydrogenase (EC 1.1.1.312), encoded by BD92_RS00810.
- 5-Carboxymethyl-2-hydroxymuconate <=> 5-Carboxy-2-oxohept-3-enedioate in the cytosol. 5 carboxymethyl 2 hydroxymuconate delta isomerase (EC 5.3.3.10), encoded by BD92_RS00820.
- 5-Carboxy-2-oxohept-3-enedioate + H+ => 2-Hydroxyhepta-2-4-dienedioate + CO2 in the cytosol. 5 carboxy 2 oxohept 3 enedioate decarboxylation (EC 4.1.1.68), encoded by BD92_RS00805.
- 2-Hydroxyhepta-2-4-dienedioate <=> 2-Oxohept-3-ene-1,7-dioate in the cytosol. 2-hydroxyhepta-2,4-diene-1,7-dioate isomerase (EC 4.1.1.68), encoded by BD92_RS00805.
- 2-Oxohept-3-ene-1,7-dioate + H2O => 2,4-Dihydroxyhept-2-enedioate in the cytosol. 2-oxo-hept-3-ene-1,7-dioate hydratase (EC 4.2.1.-), encoded by BD92_RS00825.
- 2,4-Dihydroxyhept-2-enedioate => Pyruvate + Succinic semialdehyde in the cytosol. 2,4-dihydroxyhept-2-ene-1,7-dioic acid aldolase (EC 4.1.2.52), encoded by BD92_RS00830.
- 4-hydroxyphenylacetate + H+ + NADH + O2 => (3,4-dihydroxyphenyl)acetate + H2O + NAD+ in the cytosol. 4-hydroxyphenylacetate,nadh[c]:oxygen oxidoreductase (3-hydroxylating) (EC 1.14.13.3), encoded by BD92_RS00845.
- L-Arogenate + NAD+ <=> CO2 + NADH + L-tyrosine in the cytosol. Arogenate dehydrogenase (NAD+) (EC 1.3.1.43), encoded by 1005564.3.2983_10_23.peg.
- S-Adenosyl-L-methionine + NADPH + L-tyrosine <=> 5-Deoxyadenosine + H+ + Iminoglycine + L-methionine + NADP+ + p-Cresol in the cytosol. 2-iminoacetate synthase, encoded by 1005564.3.4532.peg.
- 2-Oxoglutarate + L-tyrosine <=> 3-(4-hydroxyphenyl)pyruvate + L-glutamate in the cytosol. Tyrosine Transaminase (EC 2.6.1.1, 2.6.1.5, 2.6.1.57, 2.6.1.9), encoded by 1005564.3.1135_21.peg or 1005564.3.2388_20.peg or 1005564.3.4607_16.peg or 1005564.3.4862_21.peg.
- 3-(4-hydroxyphenyl)pyruvate + O2 => CO2 + homogentisate in the cytosol. 4-Hydroxyphenylpyruvate:Oxygen Oxidoreductase (EC 1.13.11.27), encoded by BD92_RS01365.
- NAD+ + Prephenate => 3-(4-hydroxyphenyl)pyruvate + CO2 + NADH in the cytosol. prephenate dehydrogenase (EC 1.3.1.12), encoded by 1005564.3.2983_10_23.peg.
- NADP+ + Prephenate => 3-(4-hydroxyphenyl)pyruvate + CO2 + NADPH in the cytosol. PrephenateNADP+ oxidoreductase(decarboxylating) (EC 1.3.1.13), encoded by BD92_RS09445.
- H2O + O2 + Tyramine => (4-hydroxyphenyl)acetaldehyde + Hydrogen peroxide + Ammonium in the cytosol. Tyramine:Oxygen Oxidoreductase (Deaminating) (Flavin-Containing) (Cytosol) (EC 1.4.3.21, 1.4.3.4, 1.4.9.2, 1.4.99.4), encoded by BD92_RS15370.

Genes: 1005564.3.4532.peg, BD92_RS01365, BD92_RS00845, BD92_RS00810, BD92_RS00805, BD92_RS00820, BD92_RS00830, BD92_RS00815, 1005564.3.2983_10_23.peg, BD92_RS00825, BD92_RS09445, BD92_RS15370, 1005564.3.1135_21.peg, 1005564.3.2388_20.peg, 1005564.3.4607_16.peg, 1005564.3.4862_21.peg